Biosynthesis of cofactors - Carnobacterium divergens
KEGG pathway cdj01240
Organism: Carnobacterium divergens (Prokaryotes > Bacteria > Bacilli > Carnobacterium)
The steps and any description are KEGG's general ones. This genome's genes are matched to them by orthology.
Class: Pathway map

[Coenzyme A biosynthesis, pantothenate => CoA (module M00120, complete in this genome)]
1. Pantothenate => D-4'-Phosphopantothenate. ATP + Pantothenate <=> ADP + D-4'-Phosphopantothenate (R03018, EC 2.7.1.33). Catalysed by type I pantothenate kinase: BFC22_11755.
2. D-4'-Phosphopantothenate => (R)-4'-Phosphopantothenoyl-L-cysteine. CTP + D-4'-Phosphopantothenate + L-Cysteine <=> CMP + Diphosphate + (R)-4'-Phosphopantothenoyl-L-cysteine (R04231, EC 6.3.2.5). Catalysed by phosphopantothenoylcysteine decarboxylase / phosphopantothenate---cysteine ligase: BFC22_08135.
3. (R)-4'-Phosphopantothenoyl-L-cysteine => Pantetheine 4'-phosphate. (R)-4'-Phosphopantothenoyl-L-cysteine <=> Pantetheine 4'-phosphate + CO2 (R03269, EC 4.1.1.36). Catalysed by phosphopantothenoylcysteine decarboxylase / phosphopantothenate---cysteine ligase: BFC22_08135.
4. Pantetheine 4'-phosphate => Dephospho-CoA. ATP + Pantetheine 4'-phosphate <=> Diphosphate + Dephospho-CoA (R03035, EC 2.7.7.3). Catalysed by pantetheine-phosphate adenylyltransferase: BFC22_08390.
5. Dephospho-CoA => CoA. ATP + Dephospho-CoA <=> ADP + CoA (R00130, EC 2.7.1.24). Catalysed by dephospho-CoA kinase: BFC22_05640.

[C1-unit interconversion, prokaryotes (module M00140, complete in this genome)]
1. Tetrahydrofolate => 5,10-Methylenetetrahydrofolate. 5,10-Methylenetetrahydrofolate + Glycine + H2O <=> Tetrahydrofolate + L-Serine (R00945, EC 2.1.2.1). Catalysed by glycine hydroxymethyltransferase: glyA (BFC22_04345), BFC22_04695.
2. 5,10-Methylenetetrahydrofolate <=> 5,10-Methenyltetrahydrofolate. 5,10-Methylenetetrahydrofolate + NADP+ <=> 5,10-Methenyltetrahydrofolate + NADPH (R01220, EC 1.5.1.5). Catalysed by methylenetetrahydrofolate dehydrogenase (NADP+) / methenyltetrahydrofolate cyclohydrolase: BFC22_09560.
3. 5,10-Methenyltetrahydrofolate <=> 10-Formyltetrahydrofolate. 5,10-Methenyltetrahydrofolate + H2O <=> 10-Formyltetrahydrofolate + H+ (R01655, EC 3.5.4.9). Catalysed by methylenetetrahydrofolate dehydrogenase (NADP+) / methenyltetrahydrofolate cyclohydrolase: BFC22_09560.
4. 10-Formyltetrahydrofolate => Tetrahydrofolate. Tetrahydrofolate + Formate + ATP <=> ADP + Orthophosphate + 10-Formyltetrahydrofolate (R00943, EC 6.3.4.3). Catalysed by formate--tetrahydrofolate ligase: BFC22_07640.

[Menaquinone biosynthesis, chorismate (+ polyprenyl-PP) => menaquinol (module M00116, partly present)]
1. Chorismate <=> Isochorismate (R01717, EC 5.4.4.2). Catalysed by menaquinone-specific isochorismate synthase: BFC22_00610.
2. Isochorismate => 2-Succinyl-5-enolpyruvyl-6-hydroxy-3-cyclohexene-1-carboxylate. Isochorismate + 2-Oxoglutarate <=> 2-Succinyl-5-enolpyruvyl-6-hydroxy-3-cyclohexene-1-carboxylate + CO2 (R08165, EC 2.2.1.9). Catalysed by 2-succinyl-5-enolpyruvyl-6-hydroxy-3-cyclohexene-1-carboxylate synthase: BFC22_00605.
3. 2-Succinyl-5-enolpyruvyl-6-hydroxy-3-cyclohexene-1-carboxylate => (1R,6R)-6-Hydroxy-2-succinylcyclohexa-2,4-diene-1-carboxylate. 2-Succinyl-5-enolpyruvyl-6-hydroxy-3-cyclohexene-1-carboxylate <=> (1R,6R)-6-Hydroxy-2-succinylcyclohexa-2,4-diene-1-carboxylate + Pyruvate (R08166, EC 4.2.99.20). Catalysed by 2-succinyl-6-hydroxy-2,4-cyclohexadiene-1-carboxylate synthase: BFC22_00600.
4. (1R,6R)-6-Hydroxy-2-succinylcyclohexa-2,4-diene-1-carboxylate => 2-Succinylbenzoate. 2-Succinylbenzoate + H2O <=> (1R,6R)-6-Hydroxy-2-succinylcyclohexa-2,4-diene-1-carboxylate (R04031, EC 4.2.1.113). Catalysed by o-succinylbenzoate synthase: BFC22_00595.
5. 2-Succinylbenzoate => 2-Succinylbenzoyl-CoA. ATP + 2-Succinylbenzoate + CoA <=> AMP + Diphosphate + 2-Succinylbenzoyl-CoA (R04030, EC 6.2.1.26). Catalysed by o-succinylbenzoate---CoA ligase: BFC22_00100.
6. 2-Succinylbenzoyl-CoA => 1,4-Dihydroxy-2-naphthoyl-CoA. 2-Succinylbenzoyl-CoA <=> 1,4-Dihydroxy-2-naphthoyl-CoA + H2O (R07263, EC 4.1.3.36). Catalysed by naphthoate synthase: BFC22_00105.
7. 1,4-Dihydroxy-2-naphthoyl-CoA => 1,4-Dihydroxy-2-naphthoate. 1,4-Dihydroxy-2-naphthoyl-CoA + H2O <=> 1,4-Dihydroxy-2-naphthoate + CoA (R07262, EC 3.1.2.28). Catalysed by 1,4-dihydroxy-2-naphthoyl-CoA hydrolase: BFC22_00110.
8. 1,4-Dihydroxy-2-naphthoate + all-trans-Polyprenyl diphosphate => Demethylmenaquinol. all-trans-Polyprenyl diphosphate + 1,4-Dihydroxy-2-naphthoate <=> Demethylmenaquinol + Diphosphate + CO2 (R10757, EC 2.5.1.74). Catalysed by 1,4-dihydroxy-2-naphthoate polyprenyltransferase: BFC22_04025.
9. Demethylmenaquinol => Menaquinol. Reaction R09736. No gene is listed for this step.

[Pimeloyl-ACP biosynthesis, BioC-BioH pathway, malonyl-ACP => pimeloyl-ACP (module M00572, partly present)]
1. Malonyl-[acyl-carrier protein] => Malonyl-[acp] methyl ester. Reaction R09543. No gene is listed for this step.
2. Malonyl-[acp] methyl ester => 3-Ketoglutaryl-[acp] methyl ester. Malonyl-[acp] methyl ester + Malonyl-[acyl-carrier protein] <=> 3-Ketoglutaryl-[acp] methyl ester + CO2 + Acyl-carrier protein (R10115, EC 2.3.1.179). Catalysed by 3-oxoacyl-[acyl-carrier-protein] synthase II: BFC22_06260.
3. 3-Ketoglutaryl-[acp] methyl ester => 3-Hydroxyglutaryl-[acp] methyl ester. 3-Ketoglutaryl-[acp] methyl ester + NADPH + H+ <=> 3-Hydroxyglutaryl-[acp] methyl ester + NADP+ (R10116, EC 1.1.1.100). Catalysed by 3-oxoacyl-[acyl-carrier protein] reductase: BFC22_01920, BFC22_06190, BFC22_06255, BFC22_09420.
4. 3-Hydroxyglutaryl-[acp] methyl ester => Enoylglutaryl-[acp] methyl ester. 3-Hydroxyglutaryl-[acp] methyl ester <=> Enoylglutaryl-[acp] methyl ester + H2O (R10117, EC 4.2.1.59). Catalysed by 3-hydroxyacyl-[acyl-carrier-protein] dehydratase: BFC22_06270.
5. Enoylglutaryl-[acp] methyl ester => Glutaryl-[acp] methyl ester. Enoylglutaryl-[acp] methyl ester + NADPH + H+ <=> Glutaryl-[acp] methyl ester + NADP+ (R10118, EC 1.3.1.10). Catalysed by enoyl-[acyl-carrier protein] reductase I: BFC22_02990.
6. Glutaryl-[acp] methyl ester => 3-Ketopimeloyl-[acp] methyl ester. Glutaryl-[acp] methyl ester + Malonyl-[acyl-carrier protein] <=> 3-Ketopimeloyl-[acp] methyl ester + CO2 + Acyl-carrier protein (R10119, EC 2.3.1.179). Catalysed by 3-oxoacyl-[acyl-carrier-protein] synthase II: BFC22_06260.
7. 3-Ketopimeloyl-[acp] methyl ester => 3-Hydroxypimeloyl-[acp] methyl ester. 3-Ketopimeloyl-[acp] methyl ester + NADPH + H+ <=> 3-Hydroxypimeloyl-[acp] methyl ester + NADP+ (R10120, EC 1.1.1.100). Catalysed by 3-oxoacyl-[acyl-carrier protein] reductase: BFC22_01920, BFC22_06190, BFC22_06255, BFC22_09420.
8. 3-Hydroxypimeloyl-[acp] methyl ester => Enoylpimeloyl-[acp] methyl ester. 3-Hydroxypimeloyl-[acp] methyl ester <=> Enoylpimeloyl-[acp] methyl ester + H2O (R10121, EC 4.2.1.59). Catalysed by 3-hydroxyacyl-[acyl-carrier-protein] dehydratase: BFC22_06270.
9. Enoylpimeloyl-[acp] methyl ester => Pimeloyl-[acyl-carrier protein] methyl ester. Enoylpimeloyl-[acp] methyl ester + NADPH + H+ <=> Pimeloyl-[acyl-carrier protein] methyl ester + NADP+ (R10122, EC 1.3.1.10). Catalysed by enoyl-[acyl-carrier protein] reductase I: BFC22_02990.
10. Pimeloyl-[acyl-carrier protein] methyl ester => Pimeloyl-[acyl-carrier protein]. Reaction R09725. No gene is listed for this step.

[De novo pyrimidine biosynthesis, glutamine (+ PRPP) => UMP (module M00051, partly present)]
1. L-Glutamine => Carbamoyl phosphate. 2 ATP + L-Glutamine + HCO3- + H2O <=> 2 ADP + Orthophosphate + L-Glutamate + Carbamoyl phosphate (R00575, EC 6.3.5.5). Catalysed by carbamoyl-phosphate synthase large subunit: BFC22_07340; carbamoyl-phosphate synthase small subunit: BFC22_07335.
2. Carbamoyl phosphate => N-Carbamoyl-L-aspartate. Carbamoyl phosphate + L-Aspartate <=> Orthophosphate + N-Carbamoyl-L-aspartate (R01397, EC 2.1.3.2). Catalysed by aspartate carbamoyltransferase catalytic subunit: BFC22_07325.
3. N-Carbamoyl-L-aspartate => (S)-Dihydroorotate. (S)-Dihydroorotate + H2O <=> N-Carbamoyl-L-aspartate (R01993, EC 3.5.2.3). Catalysed by dihydroorotase: BFC22_02905, BFC22_07330.
4. (S)-Dihydroorotate => Orotate. (S)-Dihydroorotate + NAD+ <=> Orotate + H+ + NADH (R01869, EC 1.3.1.14). Catalysed by dihydroorotate dehydrogenase electron transfer subunit: BFC22_07345; dihydroorotate dehydrogenase (NAD+) catalytic subunit: BFC22_07350.
5. Orotate + 5-Phospho-alpha-D-ribose 1-diphosphate => Orotidine 5'-phosphate. Orotidine 5'-phosphate + Diphosphate <=> Orotate + 5-Phospho-alpha-D-ribose 1-diphosphate (R01870, EC 2.4.2.10). Catalysed by orotate phosphoribosyltransferase: BFC22_07360.
6. Orotidine 5'-phosphate => UMP. Orotidine 5'-phosphate <=> UMP + CO2 (R00965, EC 4.1.1.23). Catalysed by orotidine-5'-phosphate decarboxylase: BFC22_07355.

[Heme biosynthesis, plants and bacteria, glutamate => heme (module M00121, partly present)]
1. L-Glutamate => L-Glutamyl-tRNA(Glu). tRNA(Glu) + L-Glutamate + ATP <=> L-Glutamyl-tRNA(Glu) + Diphosphate + AMP (R05578, EC 6.1.1.24). Catalysed by nondiscriminating glutamyl-tRNA synthetase: BFC22_02080.
2. L-Glutamyl-tRNA(Glu) => (S)-4-Amino-5-oxopentanoate. L-Glutamyl-tRNA(Glu) + NADPH + H+ <=> (S)-4-Amino-5-oxopentanoate + tRNA(Glu) + NADP+ (R04109, EC 1.2.1.70). Catalysed by glutamyl-tRNA reductase: BFC22_06380.
3. (S)-4-Amino-5-oxopentanoate => 5-Aminolevulinate. 5-Aminolevulinate <=> (S)-4-Amino-5-oxopentanoate (R02272, EC 5.4.3.8). Catalysed by glutamate-1-semialdehyde 2,1-aminomutase: BFC22_05070, BFC22_06385.
4. 5-Aminolevulinate => Porphobilinogen. Reaction R00036. No gene is listed for this step.
5. Porphobilinogen => Hydroxymethylbilane. Reaction R00084. No gene is listed for this step.
6. Hydroxymethylbilane => Uroporphyrinogen III. Reaction R03165. No gene is listed for this step.
7. Uroporphyrinogen III => Coproporphyrinogen III. Reaction R03197. No gene is listed for this step.
8. Coproporphyrinogen III => Protoporphyrinogen IX. Coproporphyrinogen III + 2 S-Adenosyl-L-methionine <=> Protoporphyrinogen IX + 2 CO2 + 2 L-Methionine + 2 5'-Deoxyadenosine (R06895, EC 1.3.98.3). Catalysed by oxygen-independent coproporphyrinogen III oxidase: BFC22_06785.
9. Protoporphyrinogen IX => Protoporphyrin. Protoporphyrinogen IX + 3 Oxygen <=> Protoporphyrin + 3 Hydrogen peroxide (R03222, EC 1.3.3.4). Catalysed by protoporphyrinogen/coproporphyrinogen III oxidase: BFC22_05855.
10. Protoporphyrin => Heme. Protoporphyrin + Fe2+ <=> Heme + 2 H+ (R00310, EC 4.98.1.1). Catalysed by protoporphyrin/coproporphyrin ferrochelatase: BFC22_10995.

[Adenine ribonucleotide biosynthesis, IMP => ADP,ATP (module M00049, partly present)]
1. IMP => N6-(1,2-Dicarboxyethyl)-AMP. GTP + IMP + L-Aspartate <=> GDP + Orthophosphate + N6-(1,2-Dicarboxyethyl)-AMP (R01135, EC 6.3.4.4). Catalysed by adenylosuccinate synthase: BFC22_01200.
2. N6-(1,2-Dicarboxyethyl)-AMP => AMP. N6-(1,2-Dicarboxyethyl)-AMP <=> Fumarate + AMP (R01083, EC 4.3.2.2). Catalysed by adenylosuccinate lyase: BFC22_04670.
3. AMP => ADP. ATP + AMP <=> 2 ADP (R00127, EC 2.7.4.3). Catalysed by adenylate kinase: BFC22_02395.
4. ADP => ATP. Reaction R00331. No gene is listed for this step.

[Pyrimidine ribonucleotide biosynthesis, UMP => UDP/UTP,CDP/CTP (module M00052, partly present)]
1. UMP <=> UDP. ATP + UMP <=> ADP + UDP (R00158, EC 2.7.4.22). Catalysed by uridylate kinase: BFC22_06695.
2. UDP <=> UTP. Reaction R00156. No gene is listed for this step.
3. UTP => CTP. ATP + UTP + Ammonia <=> ADP + Orthophosphate + CTP (R00571, EC 6.3.4.2). Catalysed by CTP synthase: BFC22_03165. Alternatively: ATP + UTP + L-Glutamine + H2O <=> ADP + Orthophosphate + CTP + L-Glutamate (R00573, EC 6.3.4.2). Catalysed by CTP synthase: BFC22_03165.
4. CTP <=> CDP. Reaction R00570. No gene is listed for this step.

[Further reactions]
- 5-Amino-6-(5'-phospho-D-ribitylamino)uracil => 5-Amino-6-(1-D-ribitylamino)uracil. 5-Amino-6-(5'-phospho-D-ribitylamino)uracil + H2O <=> 5-Amino-6-(1-D-ribitylamino)uracil + Orthophosphate (R07280, EC 3.1.3.104). Catalysed by FMN hydrolase / 5-amino-6-(5-phospho-D-ribitylamino)uracil phosphatase: BFC22_05320; 5-amino-6-(5-phospho-D-ribitylamino)uracil phosphatase: BFC22_07935.
- Riboflavin => FMN. ATP + Riboflavin <=> ADP + FMN (R00549, EC 2.7.1.26). Catalysed by riboflavin kinase / FMN adenylyltransferase: BFC22_06780.
- FMN => FAD. ATP + FMN <=> Diphosphate + FAD (R00161, EC 2.7.7.2). Catalysed by riboflavin kinase / FMN adenylyltransferase: BFC22_06780.
- Adenylyl-[sulfur-carrier protein] => Thiocarboxy-[sulfur-carrier protein]. [Enzyme]-S-sulfanylcysteine + Adenylyl-[sulfur-carrier protein] + Reduced acceptor <=> AMP + Thiocarboxy-[sulfur-carrier protein] + [Enzyme]-cysteine + Acceptor (R07461, EC 2.8.1.4). Catalysed by tRNA uracil 4-sulfurtransferase: BFC22_08850.
- Coproporphyrinogen III => Coproporphyrin III. Coproporphyrinogen III + 3 Oxygen <=> Coproporphyrin III + 3 Hydrogen peroxide (R04178, EC 1.3.3.15). Catalysed by protoporphyrinogen/coproporphyrinogen III oxidase: BFC22_05855.
- Coproporphyrin III => Fe-coproporphyrin III. Fe-coproporphyrin III + 2 H+ <=> Coproporphyrin III + Fe2+ (R11329, EC 4.99.1.9). Catalysed by protoporphyrin/coproporphyrin ferrochelatase: BFC22_10995.
- Nicotinate D-ribonucleotide => Deamino-NAD+. ATP + Nicotinate D-ribonucleotide <=> Diphosphate + Deamino-NAD+ (R03005, EC 2.7.7.18). Catalysed by nicotinate-nucleotide adenylyltransferase: nadD (BFC22_09155).
- Deamino-NAD+ => NAD+. ATP + Deamino-NAD+ + Ammonia <=> AMP + Diphosphate + NAD+ (R00189, EC 6.3.1.5). Catalysed by NAD+ synthase: BFC22_03515.
- D-Fructose 6-phosphate => D-Mannose 6-phosphate. D-Mannose 6-phosphate <=> D-Fructose 6-phosphate (R00772, EC 5.3.1.8). Catalysed by mannose-6-phosphate isomerase: BFC22_04290.
- Dihydropteroate => Dihydrofolate. ATP + Dihydropteroate + L-Glutamate <=> ADP + Orthophosphate + Dihydrofolate (R02237, EC 6.3.2.12, 6.3.2.17). Catalysed by dihydrofolate synthase / folylpolyglutamate synthase: BFC22_08825.
- Dihydrofolate <=> Tetrahydrofolate. Tetrahydrofolate + NAD+ <=> Dihydrofolate + NADH + H+ (R00936, EC 1.5.1.3). Catalysed by dihydrofolate reductase: BFC22_07620.
- Dihydrofolate <=> Tetrahydrofolate. Tetrahydrofolate + NADP+ <=> Dihydrofolate + NADPH + H+ (R00939, EC 1.5.1.3). Catalysed by dihydrofolate reductase: BFC22_07620.
- D-Glucose 1-phosphate => UDP-glucose. UTP + D-Glucose 1-phosphate <=> Diphosphate + UDP-glucose (R00289, EC 2.7.7.9). Catalysed by UTP--glucose-1-phosphate uridylyltransferase: BFC22_03760, BFC22_09745.
- 2-Oxo-3-hydroxy-4-phosphobutanoate <=> O-Phospho-4-hydroxy-L-threonine. O-Phospho-4-hydroxy-L-threonine + 2-Oxoglutarate <=> 2-Oxo-3-hydroxy-4-phosphobutanoate + L-Glutamate (R05085, EC 2.6.1.52). Catalysed by phosphoserine aminotransferase: BFC22_03880.
- Thiamine => Thiamin diphosphate. ATP + Thiamine <=> AMP + Thiamin diphosphate (R00619, EC 2.7.6.2). Catalysed by thiamine pyrophosphokinase: BFC22_08090.
- L-Valine <=> 3-Methyl-2-oxobutanoic acid. L-Valine + 2-Oxoglutarate <=> 3-Methyl-2-oxobutanoic acid + L-Glutamate (R01214, EC 2.6.1.42). Catalysed by branched-chain amino acid aminotransferase: BFC22_02275.
- Dihydrolipoylprotein => Enzyme N6-(dihydrolipoyl)lysine. Dihydrolipoylprotein + Lipoyl-carrier protein E2 <=> Glycine cleavage system H + Enzyme N6-(dihydrolipoyl)lysine (R12432, EC 2.3.1.204). Catalysed by lipoyl-[GcvH]:protein N-lipoyltransferase: BFC22_03135.
- D-Ribose 5-phosphate + D-Glyceraldehyde 3-phosphate + L-Glutamine => Pyridoxal phosphate. D-Ribose 5-phosphate + D-Glyceraldehyde 3-phosphate + L-Glutamine <=> Pyridoxal phosphate + L-Glutamate + 3 H2O + Orthophosphate (R10089, EC 4.3.3.6). Catalysed by pyridoxal 5'-phosphate synthase pdxS subunit: BFC22_11345; pyridoxal 5'-phosphate synthase pdxT subunit: BFC22_11350.
- Phylloquinone => Phylloquinol. Phylloquinone + NADH + H+ <=> Phylloquinol + NAD+ (R03816, EC 1.6.5.2). Catalysed by NAD(P)H dehydrogenase (quinone): BFC22_10005.
- Menaquinone => Menaquinol. Menaquinone + H+ + NADH <=> Menaquinol + NAD+ (R02964, EC 1.6.5.2). Catalysed by NAD(P)H dehydrogenase (quinone): BFC22_10005.
- NAD+ => NADP+. ATP + NAD+ <=> ADP + NADP+ (R00104, EC 2.7.1.23). Catalysed by NAD+ kinase: BFC22_05935.
- Dihydrofolate <=> Folate. Dihydrofolate + NAD+ <=> Folate + NADH + H+ (R02235, EC 1.5.1.3). Catalysed by dihydrofolate reductase: BFC22_07620.
- Folate => Tetrahydrofolate. Tetrahydrofolate + 2 NAD+ <=> Folate + 2 NADH + 2 H+ (R00937, EC 1.5.1.3). Catalysed by dihydrofolate reductase: BFC22_07620.
- Tetrahydrofolate <=> THF-L-glutamate. ATP + Tetrahydrofolate + L-Glutamate <=> ADP + Orthophosphate + THF-L-glutamate (R00942, EC 6.3.2.17). Catalysed by dihydrofolate synthase / folylpolyglutamate synthase: BFC22_08825.
- Folate => Tetrahydrofolate. Tetrahydrofolate + 2 NADP+ <=> Folate + 2 NADPH + 2 H+ (R00940, EC 1.5.1.3). Catalysed by dihydrofolate reductase: BFC22_07620.
- Dihydrofolate <=> Folate. Dihydrofolate + NADP+ <=> Folate + NADPH + H+ (R02236, EC 1.5.1.3). Catalysed by dihydrofolate reductase: BFC22_07620.
- Enzyme N6-(dihydrolipoyl)lysine <=> Enzyme N6-(lipoyl)lysine. Enzyme N6-(dihydrolipoyl)lysine + NAD+ <=> Enzyme N6-(lipoyl)lysine + NADH + H+ (R07618, EC 1.8.1.4). Catalysed by dihydrolipoyl dehydrogenase: BFC22_08450.
- Pyridoxal <=> Pyridoxal phosphate. ATP + Pyridoxal <=> ADP + Pyridoxal phosphate (R00174, EC 2.7.1.35). Catalysed by pyridoxine kinase: BFC22_00395, BFC22_12020.
- L-Methionine => S-Adenosyl-L-methionine. Orthophosphate + Diphosphate + S-Adenosyl-L-methionine <=> ATP + L-Methionine + H2O (R00177, EC 2.5.1.6). Catalysed by S-adenosylmethionine synthetase: BFC22_10295.
- Nicotinate => Nicotinate D-ribonucleotide. Nicotinate D-ribonucleotide + Diphosphate + ADP + Orthophosphate <=> Nicotinate + 5-Phospho-alpha-D-ribose 1-diphosphate + ATP + H2O + H+ (R01724, EC 6.3.4.21). Catalysed by nicotinate phosphoribosyltransferase: BFC22_03510.
- Pyridoxine <=> Pyridoxine phosphate. ATP + Pyridoxine <=> ADP + Pyridoxine phosphate (R01909, EC 2.7.1.35). Catalysed by pyridoxine kinase: BFC22_00395, BFC22_12020.
- L-Cysteine => [Enzyme]-S-sulfanylcysteine. [Enzyme]-cysteine + L-Cysteine <=> [Enzyme]-S-sulfanylcysteine + L-Alanine (R07460, EC 2.8.1.7). Catalysed by cysteine desulfurase: BFC22_08670, BFC22_08855.
- Octanoic acid => [Lipoyl-carrier protein E2]-N6-octanoyl-L-lysine. ATP + Octanoic acid + Lipoyl-carrier protein E2 <=> [Lipoyl-carrier protein E2]-N6-octanoyl-L-lysine + AMP + Diphosphate (R12429, EC 6.3.1.20). Catalysed by lipoate---protein ligase: BFC22_05865.
- 7,8-Dihydrobiopterin => Tetrahydrobiopterin. Tetrahydrobiopterin + NADP+ <=> 7,8-Dihydrobiopterin + NADPH + H+ (R11765, EC 1.5.1.3). Catalysed by dihydrofolate reductase: BFC22_07620.
- THF-polyglutamate <=> THF-polyglutamate. ATP + THF-polyglutamate(n) + L-Glutamate <=> ADP + Orthophosphate + THF-polyglutamate(n+1) (R04241, EC 6.3.2.17). Catalysed by dihydrofolate synthase / folylpolyglutamate synthase: BFC22_08825.

[Modules complete in this genome]
- C1-unit interconversion, prokaryotes (M00140)
- Coenzyme A biosynthesis, pantothenate => CoA (M00120)
- Pyridoxal phosphate biosynthesis, R5P + glyceraldehyde-3P + glutamine => pyridoxal-P (M00916)
